1,4-dimethylbenzene degradation to 4-methylbenzoate in an organism or community that the file does not name
Subsystem of Cecum.out.p_ctg.gfa.seq.fa.len.circular.fa.152 (ParkinsonLab/ChickenGIT_modeling), a genome-scale metabolic model of an organism or community that the file does not name. It holds 8 reactions and 2 genes.

reaction | equation | compartment | EC | gene rule | PMID
rxn00957_c0: 4-hydroxybenzaldehyde:NAD+ oxidoreductase | H2O + NAD + p-Hydroxybenzaldehyde ⇌ 2 H+ + NADH + 4-Hydroxybenzoate | cytosol | 1.2.1.28 | Cecum_out_p_ctg_gfa_seq_fa_len_circular__356682_357965 | -
rxn01032_c0: Benzaldehyde:NAD+ oxidoreductase | H2O + NAD + Benzaldehyde ⇌ 2 H+ + NADH + Benzoate | cytosol | 1.2.1.28 | Cecum_out_p_ctg_gfa_seq_fa_len_circular__356682_357965 | -
rxn01902_c0: Phenylethylalcohol:NAD+ oxidoreductase | NAD + 2-phenylethanol ⇌ H+ + NADH + alpha-Tolualdehyde | cytosol | 1.1.1.1 | Cecum_out_p_ctg_gfa_seq_fa_len_circular__583896_581326 | -
rxn02996_c0: 4-Hydroxyphenylethanol:NAD+ oxidoreductase | NAD + Tyrosol ⇌ H+ + NADH + 4-Hydroxyphenylacetaldehyde | cytosol | 1.1.1.1 | Cecum_out_p_ctg_gfa_seq_fa_len_circular__583896_581326 | -
rxn03601_c0: p-Methylbenzaldehyde:NADP+ oxidoreductase | H2O + NADP + p-Tolualdehyde ⇌ 2 H+ + NADPH + Toluate | cytosol | 1.2.1.7 | Cecum_out_p_ctg_gfa_seq_fa_len_circular__356682_357965 | -
rxn03934_c0: rxn03934 | H2O + NADP + o-Tolualdehyde ⇌ 2 H+ + NADPH + o-Toluate | cytosol | 1.2.1.7 | Cecum_out_p_ctg_gfa_seq_fa_len_circular__356682_357965 | -
rxn03935_c0: rxn03935 | H2O + NADP + m-Tolualdehyde ⇌ 2 H+ + NADPH + m-toluate | cytosol | 1.2.1.7 | Cecum_out_p_ctg_gfa_seq_fa_len_circular__356682_357965 | -
rxn07482_c0: 3-hydroxybenzaldehyde:NAD+ oxidoreductase | H2O + NAD + 3-Hydroxybenzaldehyde ⇌ 2 H+ + NADH + 3-Hydroxybenzoate | cytosol | 1.2.1.28 | Cecum_out_p_ctg_gfa_seq_fa_len_circular__356682_357965 | -